De Novo Triacylglycerol Biosynthesis TG(8:0/i-15:0/19:0) (SMP0145946, PW147615)

Organism: Mus musculus
Category: Metabolite Pathway / Metabolic
Propagated by homology from PW038515

Description
A triglyceride (TG, triacylglycerol, TAG, or triacylglyceride) is an ester derived from glycerol and three fatty acids. Triglycerides are the main constituents of body fat in humans and other animals, as well as vegetable fat. They are also present in the blood to enable the bidirectional transference of adipose fat and blood glucose from the liver, and are a major component of human skin oils. (Wikipedia) De novo biosynthesis of triglycerides is also known as the phosphatidic acid pathway, and it is mainly associated with the liver and adipose tissue. All membrane-localized enzymes are coloured dark green in the image. First, dihydroxyacetone phosphate (or glycerone phosphate) from glycolysis is used by the cytosolic enzyme glycerol-3-phosphate dehydrogenase [NAD(+)] to synthesize sn-glycerol 3-phosphate. Second, the mitochondrial outer membrane enzyme glycerol-3-phosphate acyltransferase esterifies an acyl-group to the sn-1 position of sn-glycerol 3-phosphate to form 1-acyl-sn-glycerol 3-phosphate (lysophosphatidic acid or LPA). The next three steps are localized to the endoplasmic reticulum membrane. The enzyme 1-acyl-sn-glycerol-3-phosphate acyltransferase converts LPA into phosphatidic acid (1,2-diacyl-sn-glycerol 3-phosphate) by esterifying an acyl-group to the sn-2 position of the glycerol backbone. Next, magnesium-dependent phosphatidate phosphatase catalyzes the conversion of phosphatidic acid into diacylglycerol. Last, the enzyme diacylglycerol O-acyltransferase synthesizes triacylglycerol from diacylglycerol and a fatty acyl-CoA.

Reactions among these elements
1. Dihydroxyacetone phosphate + NADH => Glycerol 3-phosphate + NAD; enzyme: Glycerol-3-phosphate dehydrogenase [NAD(+)], cytoplasmic (Gpd1)
2. Octanoyl-CoA + Glycerol 3-phosphate => Coenzyme A + LysoPA(8:0/0:0); enzyme: Glycerol-3-phosphate acyltransferase (Gpam)
3. LysoPA(8:0/0:0) + Isopentadecanoyl-CoA => Coenzyme A + PA(8:0/i-15:0); enzyme: 1-Acyl-sn-glycerol-3-phosphate acyltransferase (Agpat2)
4. PA(8:0/i-15:0) + Water => DG(8:0/i-15:0/0:0) + Phosphate; enzyme: Phosphatidate phosphatase (Lpin1)
5. DG(8:0/i-15:0/0:0) + Nonadecanoyl-CoA => TG(8:0/i-15:0/19:0) + Coenzyme A; enzyme: Diacylglycerol O-acyltransferase

Proteins
Glycerol-3-phosphate dehydrogenase [NAD(+)], cytoplasmic (Gpd1, P13707)

Metabolites
Coenzyme A; DG(8:0/i-15:0/0:0); Dihydroxyacetone phosphate; Glycerol 3-phosphate; Hydrogen Ion; Isopentadecanoyl-CoA; LysoPA(8:0/0:0); NAD; NADH; Nonadecanoyl-CoA; Octanoyl-CoA; PA(8:0/i-15:0); Phosphate; TG(8:0/i-15:0/19:0); Water

References
PMID 3027100, PMID 3755721, PMID 3015943, PMID 1721057, PMID 16682971, PMID 16141072, PMID 9299423, PMID 14656967, PMID 15367102, PMID 11792863, PMID 11138012, PMID 9789033